Tyrosine metabolism in Enterococcus faecalis TX0855
Subsystem of AGORA2 Enterococcus faecalis TX0855, a genome-scale metabolic model of Enterococcus faecalis TX0855, version 2.01. It holds 7 reactions and 12 genes.

- 3,4-Dihydroxymandelaldehyde + H+ + NADH <=> 3,4-Dihydroxyphenylethyleneglycol + NAD+ in the cytosol. 3, 4-Dihydroxyphenylethyleneglycol:NAD+ Oxidoreductase (EC 1.1.1.1), encoded by WP_002371115.1 or HMPREF9514_RS12830 or HMPREF9514_RS06760 or WP_002354901.1. Rhea 31150; KEGG R04880; MetaNetX MNXR94833.
- L-dopa + H+ => CO2 + Dopamine in the cytosol. 3-Hydroxy-L-Tyrosine Carboxy-Lyase (EC 4.1.1.28), encoded by 749511.3.1103.peg. MetaNetX MNXR94896.
- NAD+ + Prephenate => 3-(4-hydroxyphenyl)pyruvate + CO2 + NADH in the cytosol. prephenate dehydrogenase (EC 1.3.1.12), encoded by 749511.3.1840_15.peg. MetaNetX MNXR4402.
- 2-Oxoglutarate + L-tyrosine <=> 3-(4-hydroxyphenyl)pyruvate + L-glutamate in the cytosol. Tyrosine Transaminase (EC 2.6.1.1, 2.6.1.5, 2.6.1.57, 2.6.1.9), encoded by 749511.3.213_21.peg or 749511.3.2641_21.peg or 749511.3.601_21.peg. KEGG R00734; MetaNetX MNXR105000.
- NADP+ + Prephenate => 3-(4-hydroxyphenyl)pyruvate + CO2 + NADPH in the cytosol. PrephenateNADP+ oxidoreductase(decarboxylating) (EC 1.3.1.13), encoded by WP_002371153.1 or HMPREF9514_RS13155. MetaNetX MNXR4403.
- ATP + H+ + Protein tyrosine <=> Protein Tyrosine Phosphate + ADP in the cytosol. ATP:[protein]-L-tyrosine O-phosphotransferase (receptor-type), encoded by WP_002384418.1.
- H+ + L-tyrosine => CO2 + Tyramine in the cytosol. L-Tyrosine Carboxy-Lyase (EC 4.1.1.25, 4.1.1.28), encoded by 749511.3.1103.peg. KEGG R00736; MetaNetX MNXR104990.

Genes: WP_002371115.1, HMPREF9514_RS12830, HMPREF9514_RS06760, WP_002354901.1, 749511.3.1103.peg, 749511.3.1840_15.peg, WP_002371153.1, HMPREF9514_RS13155, WP_002384418.1, 749511.3.213_21.peg, 749511.3.2641_21.peg, 749511.3.601_21.peg